One subsystem of AGORA 1.03 Desulfovibrio sp. 3_1_syn3, a genome-scale metabolic model of Desulfovibrio sp. 3_1_syn3: 11 reactions and 15 genes.

1. Citrate Lyase, EC 4.1.3.6
   Citrate -> acetate + Oxaloacetate  (cytosol)
   Genes: 457398.5.peg.2872 or 457398.5.peg.2878

2. Isocitrate Dehydrogenase (NADP)
   Isocitrate + NADP+ -> 2-Oxoglutarate + CO2 + NADPH  (cytosol)
   Genes: 457398.5.peg.780

3. 2-oxoglutarate synthase (rev)
   CO2 + Reduced ferredoxin + Succinyl-CoA <-> 2-Oxoglutarate + CoA + Oxidized ferredoxin + H+  (cytosol)
   Genes: 457398.5.peg.367 and 457398.5.peg.368 and 457398.5.peg.369 and 457398.5.peg.370

4. pyruvate carboxylase, EC 6.4.1.1
   ATP + Bicarbonate + pyruvate -> ADP + H+ + Oxaloacetate + phosphate  (cytosol)
   Genes: 457398.5.peg.1895

5. fumarate reductase
   Fumarate + Menaquinol 8 -> Menaquinone 8 + Succinate  (cytosol)
   Genes: 457398.5.peg.323 and 457398.5.peg.324

6. succinate dehydrogenase (irreversible) (menaquinone8)
   Menaquinone 8 + Succinate -> Fumarate + Menaquinol 8  (cytosol)
   Genes: 457398.5.peg.323 and 457398.5.peg.324 and 457398.5.peg.325

7. fumarate reductase, EC 1.3.99.1
   2-Demethylmenaquinol 8 + Fumarate -> 2-Demethylmenaquinone 8 + Succinate  (cytosol)
   Genes: 457398.5.peg.323 and 457398.5.peg.324

8. succinate dehydrogenase (irreversible)
   Ubiquinone-8 + Succinate -> Fumarate + Ubiquinol-8  (cytosol)
   Genes: 457398.5.peg.323 and 457398.5.peg.324

9. fumarate reductase
   Fumarate + Ubiquinol-8 -> Ubiquinone-8 + Succinate  (cytosol)

10. succinyl-CoA synthetase (ADP-forming), EC 6.2.1.5
   ATP + CoA + Succinate <-> ADP + phosphate + Succinyl-CoA  (cytosol)
   Genes: 457398.5.peg.1728 and 457398.5.peg.1729

11. Fumarase, EC 4.2.1.2
   Fumarate + H2O <-> (S)-malate(2-)  (cytosol)
   Genes: 457398.5.peg.326 or 457398.5.peg.327

Genes: 457398.5.peg.2872, 457398.5.peg.2878, 457398.5.peg.323, 457398.5.peg.324, 457398.5.peg.326, 457398.5.peg.327, 457398.5.peg.780, 457398.5.peg.367, 457398.5.peg.368, 457398.5.peg.369, 457398.5.peg.370, 457398.5.peg.1895, 457398.5.peg.325, 457398.5.peg.1728, 457398.5.peg.1729

Subsystem: Citric acid cycle